One subsystem of AGORA2 Acinetobacter baumannii AB405E4, a genome-scale metabolic model of Acinetobacter baumannii AB405E4, version 2.01: 7 reactions and 9 genes.

reaction | equation | compartment | EC | gene rule | PMID
N-acetylglutamate synthase | Acetyl-CoA + L-glutamate => N-acetyl-L-glutamate(2-) + CoA + H+ | cytosol | 2.3.1.1 | 1222033.3.1971_19_1.peg or 1222033.3.1971_19_1.peg or 1222033.3.2295_1.peg or 1222033.3.727_1.peg | -
Acetylornithine deacetylase, reversible | N(2)-acetyl-L-ornithine + H2O <=> Acetate + Ornithine | cytosol | 3.5.1.14, 3.5.1.16 | 1222033.3.3087_10.peg or 1222033.3.3444_8.peg or 1222033.3.381_14.peg or 1222033.3.991_10.peg | -
ornithine carbamoyltransferase | Carbamoyl phosphate + Ornithine <=> L-citrulline + H+ + phosphate | cytosol | 2.1.3.3 | 1222033.3.1443_21.peg | -
Ornithine Decarboxylase | H+ + Ornithine => CO2 + Putrescine | cytosol | 4.1.1.17 | - | -
Spermidine Synthase | S-Adenosylmethioninamine + Putrescine => 5-Methylthioadenosine + H+ + Spermidine | cytosol | 2.5.1.16 | - | -
N-acetyl-g-glutamyl-phosphate reductase | 2-acetamido-5-oxopentanoate + NADP+ + phosphate <=> N-acetyl-L-gamma-glutamyl phosphate(3-) + H+ + NADPH | cytosol | 1.2.1.38 | 1222033.3.1646.peg | -
L-Glutamate 5-Semialdehyde Dehydratase (Spontaneous) | L-Glutamate 5-semialdehyde => 1-Pyrroline-5-carboxylate + H2O + H+ | cytosol | - | - | -

Genes: 1222033.3.1971_19_1.peg, 1222033.3.2295_1.peg, 1222033.3.727_1.peg, 1222033.3.3087_10.peg, 1222033.3.3444_8.peg, 1222033.3.381_14.peg, 1222033.3.991_10.peg, 1222033.3.1646.peg, 1222033.3.1443_21.peg

Subsystem: Urea cycle